isoleucine synthesis in Arabidopsis thaliana
Subsystem of Arnold2014_WT_cold_Loopless (HAHerrmann/FluxSamplingCol0Fum2), a genome-scale metabolic model of Arabidopsis thaliana. It holds 6 reactions and 9 genes.

1. Thr dehydratase, EC 4.3.1.19
   Threonine => Ammonia + 2-Oxobutanoate  (chloroplast)
   Genes: 4*(OMR1) Closed in the default model.

2. AL synthase, EC 2.2.1.6
   2-(alpha-Hydroxyethyl)thiamine diphosphate + 2-Oxobutanoate => 2-Aceto-2-hydroxybutanoate + ThPP, Thiamine pyrophosphate  (chloroplast)
   Genes: 2*(CSR1) Closed in the default model.

3. Ketol-acid reductoisomerase, EC 1.1.1.86
   2-Aceto-2-hydroxybutanoate => (R)-3-Hydroxy-3-methyl-2-oxopentanoate  (chloroplast)
   Genes: AT3G58610 Closed in the default model.

4. Ketol-acid reductoisomerase, EC 1.1.1.86
   H+, proton + NADPH + (R)-3-Hydroxy-3-methyl-2-oxopentanoate => 2,3-Dihydroxy-3-methylpentanoate + NADP+  (chloroplast)
   Genes: AT3G58610 Closed in the default model.

5. DH-acid dehydratase, EC 4.2.1.9
   2,3-Dihydroxy-3-methylpentanoate => H2O, water + 3-Methyl-2-oxopentanoate  (chloroplast)
   Genes: AT3G23940 Closed in the default model.

6. B.-chain-aa transaminase, EC 2.6.1.42
   Glutamate + 3-Methyl-2-oxopentanoate => alpha-Ketoglutarate, 2-Oxoglutarate + Isoleucine  (chloroplast)
   Genes: BCAT3 or BCAT-2 or ATBCAT-5 Closed in the default model.

Genes: 4*, OMR1, 2*, CSR1, AT3G58610, AT3G23940, BCAT3, BCAT-2, ATBCAT-5